agita_genomic (mishakula-group/Dechloromonas_agitata_GSM): tetrapyrrole biosynthesis II (from glycine)
Organism: an organism or community that the file does not name
3 reactions and 2 genes.

1. 5-aminolevulinate hydro-lyase (adding 5-aminolevulinate and cyclizing; porphobilinogen-forming) (PPBNGS), EC 4.2.1.24
   2 5-Aminolevulinate-c0 -> 2 H2O-c0 + H+-c0 + Porphobilinogen-c0  (cytosol)
   Genes: NZ_KI912532_1_1547017_1547931

2. porphobilinogen:(4-[2-carboxyethyl]-3-[carboxymethyl]pyrrol-2-yl)methyltransferase (hydrolysing) (HMBS), EC 2.5.1.61, 4.3.1.8
   H2O-c0 + 4 Porphobilinogen-c0 -> 4 NH3-c0 + Hydroxymethylbilane-c0  (cytosol)
   Genes: NZ_KI912532_1_1434364_1435263

3. Hydroxymethylbilane hydro-lyase(cyclizing) (UPP3S), EC 4.2.1.75
   Hydroxymethylbilane-c0 <-> H2O-c0 + UroporphyrinogenIII-c0  (cytosol)